Pathway: Biosynthesis of nucleotide sugars - Listeria monocytogenes R479a (serotype 1/2a)
KEGG pathway lmr01250
Organism: Listeria monocytogenes R479a (serotype 1/2a) (Prokaryotes > Bacteria > Bacilli > Listeria)
The steps and any description are KEGG's general ones. This genome's genes are matched to them by orthology.
Class: Pathway map

UDP-MurNAc biosynthesis, Fru-6P => UDP-MurNAc (module M00995, complete in this genome):
1) D-Fructose 6-phosphate => D-Glucosamine 6-phosphate. L-Glutamine + D-Fructose 6-phosphate <=> L-Glutamate + D-Glucosamine 6-phosphate (R00768, EC 2.6.1.16). Catalysed by glutamine---fructose-6-phosphate transaminase (isomerizing): glmS (LMR479A_0745).
2) D-Glucosamine 6-phosphate => alpha-D-Glucosamine 1-phosphate. alpha-D-Glucosamine 1-phosphate <=> D-Glucosamine 6-phosphate (R02060, EC 5.4.2.10). Catalysed by phosphoglucosamine mutase: glmM (LMR479A_2229).
3) alpha-D-Glucosamine 1-phosphate => N-Acetyl-alpha-D-glucosamine 1-phosphate. Acetyl-CoA + alpha-D-Glucosamine 1-phosphate <=> CoA + N-Acetyl-alpha-D-glucosamine 1-phosphate (R05332, EC 2.3.1.157). Catalysed by bifunctional UDP-N-acetylglucosamine pyrophosphorylase / glucosamine-1-phosphate N-acetyltransferase: gcaD (LMR479A_0207).
4) N-Acetyl-alpha-D-glucosamine 1-phosphate => UDP-N-acetyl-alpha-D-glucosamine. UTP + N-Acetyl-alpha-D-glucosamine 1-phosphate <=> Diphosphate + UDP-N-acetyl-alpha-D-glucosamine (R00416, EC 2.7.7.23). Catalysed by bifunctional UDP-N-acetylglucosamine pyrophosphorylase / glucosamine-1-phosphate N-acetyltransferase: gcaD.
5) UDP-N-acetyl-alpha-D-glucosamine => UDP-N-acetyl-3-(1-carboxyvinyl)-D-glucosamine. Phosphoenolpyruvate + UDP-N-acetyl-alpha-D-glucosamine <=> UDP-N-acetyl-3-(1-carboxyvinyl)-D-glucosamine + Orthophosphate (R00660, EC 2.5.1.7). Catalysed by UDP-N-acetylglucosamine 1-carboxyvinyltransferase: murAA (LMR479A_2652), murAB (LMR479A_2680).
6) UDP-N-acetyl-3-(1-carboxyvinyl)-D-glucosamine => UDP-N-acetylmuramate. UDP-N-acetylmuramate + NAD+ <=> UDP-N-acetyl-3-(1-carboxyvinyl)-D-glucosamine + NADH + H+ (R03191, EC 1.3.1.98). Catalysed by UDP-N-acetylmuramate dehydrogenase: murB (LMR479A_1509). Alternatively: UDP-N-acetylmuramate + NADP+ <=> UDP-N-acetyl-3-(1-carboxyvinyl)-D-glucosamine + NADPH + H+ (R03192, EC 1.3.1.98). Catalysed by UDP-N-acetylmuramate dehydrogenase: murB.

dTDP-L-Rha biosynthesis, Glc-1P => dTDP-L-Rha (module M00793, complete in this genome):
1) D-Glucose 1-phosphate => dTDP-glucose. dTTP + D-Glucose 1-phosphate <=> Diphosphate + dTDP-glucose (R02328, EC 2.7.7.24). Catalysed by glucose-1-phosphate thymidylyltransferase: spsI (LMR479A_1109).
2) dTDP-glucose => dTDP-4-oxo-6-deoxy-D-glucose. dTDP-glucose <=> dTDP-4-oxo-6-deoxy-D-glucose + H2O (R06513, EC 4.2.1.46). Catalysed by dTDP-glucose 4,6-dehydratase: spsJ (LMR479A_1111).
3) dTDP-4-oxo-6-deoxy-D-glucose <=> dTDP-4-dehydro-beta-L-rhamnose (R06514, EC 5.1.3.13). Catalysed by dTDP-4-dehydrorhamnose 3,5-epimerase: rmlC (LMR479A_1110).
4) dTDP-4-dehydro-beta-L-rhamnose => dTDP-L-rhamnose. dTDP-L-rhamnose + NADP+ <=> dTDP-4-dehydro-beta-L-rhamnose + NADPH + H+ (R02777, EC 1.1.1.133). Catalysed by dTDP-4-dehydrorhamnose reductase: LMR479A_1112.

UDP-Glc biosynthesis, Glc => UDP-Glc (module M00549, complete in this genome):
1) alpha-D-Glucose => alpha-D-Glucose 6-phosphate. ATP + alpha-D-Glucose <=> ADP + alpha-D-Glucose 6-phosphate (R01786, EC 2.7.1.2). Catalysed by glucokinase: glcK (LMR479A_1425).
2) alpha-D-Glucose 6-phosphate => D-Glucose 1-phosphate. D-Glucose 1-phosphate <=> alpha-D-Glucose 6-phosphate (R00959, EC 5.4.2.2). Catalysed by phosphoglucomutase: pgcA (LMR479A_2600).
3) D-Glucose 1-phosphate => UDP-glucose. UTP + D-Glucose 1-phosphate <=> Diphosphate + UDP-glucose (R00289, EC 2.7.7.9). Catalysed by UTP--glucose-1-phosphate uridylyltransferase: gtaB (LMR479A_1106).

GDP-Man biosynthesis, Fru-6P => GDP-Man (module M01000, partly present):
1) D-Fructose 6-phosphate <=> D-Mannose 6-phosphate. D-Mannose 6-phosphate <=> D-Fructose 6-phosphate (R00772, EC 5.3.1.8). Catalysed by mannose-6-phosphate isomerase: yvyI (LMR479A_2221).
2) D-Mannose 6-phosphate <=> D-Mannose 1-phosphate (R01818, EC 5.4.2.8). Catalysed by phosphomannomutase: pgcA (LMR479A_0884).
3) D-Mannose 1-phosphate => GDP-mannose. Reaction R00885. No gene is listed for this step.

Further reactions:
N-Acetylmuramic acid 6-phosphate => N-Acetylmuramate. N-Acetylmuramic acid 6-phosphate + H2O <=> N-Acetylmuramate + Orthophosphate (R11785, EC 3.1.3.105). Catalysed by N-acetyl-D-muramate 6-phosphate phosphatase: LMR479A_2867.
UDP-N-acetyl-alpha-D-glucosamine <=> UDP-N-acetyl-D-mannosamine (R00420, EC 5.1.3.14). Catalysed by UDP-N-acetylglucosamine 2-epimerase (non-hydrolysing): mnaA (LMR479A_2665).
UDP-glucose <=> UDP-alpha-D-galactose (R00291, EC 5.1.3.2). Catalysed by UDP-glucose 4-epimerase: galE (LMR479A_2602).
alpha-D-Glucose 6-phosphate <=> D-Fructose 6-phosphate (R13199, EC 5.3.1.9). Catalysed by glucose-6-phosphate isomerase: pgi (LMR479A_2491).
D-Fructose => D-Fructose 6-phosphate. ATP + D-Fructose <=> ADP + D-Fructose 6-phosphate (R00760, EC 2.7.1.4). Catalysed by fructokinase: gmuE (LMR479A_0831).

Modules complete in this genome:
UDP-Glc biosynthesis, Glc => UDP-Glc (M00549)
dTDP-L-Rha biosynthesis, Glc-1P => dTDP-L-Rha (M00793)
UDP-GlcNAc biosynthesis, prokaryotes, Fru-6P => UDP-GlcNAc (M00909)
UDP-MurNAc biosynthesis, Fru-6P => UDP-MurNAc (M00995)
